Pathway: 2-Oxocarboxylic acid metabolism - Legionella lansingensis
KEGG pathway llg01210
Organism: Legionella lansingensis (Prokaryotes > Bacteria > other Gammaproteobacteria > Legionella)
The steps and any description are KEGG's general ones. This genome's genes are matched to them by orthology.
Class: Pathway map

[Citrate cycle, first carbon oxidation, oxaloacetate => 2-oxoglutarate (module M00010, complete in this genome)]
(1) Oxaloacetate + Acetyl-CoA => Citrate. Citrate + CoA <=> Acetyl-CoA + H2O + Oxaloacetate (R00351, EC 2.3.3.1, 2.3.3.5). Catalysed by citrate synthase: gltA (44548918_01043); 2-methylcitrate synthase: prpC (44548918_01498).
(2) Citrate => Isocitrate. Citrate <=> cis-Aconitate + H2O (R01325, EC 4.2.1.3). Catalysed by aconitate hydratase A / 2-methylisocitrate dehydratase: acnA (44548918_01300). Then: Isocitrate <=> cis-Aconitate + H2O (R01900, EC 4.2.1.3). Catalysed by aconitate hydratase A / 2-methylisocitrate dehydratase: acnA. Alternatively: Citrate <=> Isocitrate (R01324, EC 4.2.1.3). Catalysed by aconitate hydratase A / 2-methylisocitrate dehydratase: acnA.
(3) Isocitrate => 2-Oxoglutarate. Isocitrate + NADP+ <=> Oxalosuccinate + NADPH + H+ (R01899, EC 1.1.1.42). Catalysed by isocitrate dehydrogenase: icd (44548918_01704). Then: Oxalosuccinate <=> 2-Oxoglutarate + CO2 (R00268, EC 1.1.1.42). Catalysed by isocitrate dehydrogenase: icd. Alternatively: Isocitrate + NADP+ <=> 2-Oxoglutarate + CO2 + NADPH + H+ (R00267, EC 1.1.1.42). Catalysed by isocitrate dehydrogenase: icd.

[Further reactions]
* Pyruvate => (S)-2-Acetolactate. (S)-2-Acetolactate + CO2 <=> 2 Pyruvate (R00226, EC 2.2.1.6). Catalysed by acetolactate synthase I/II/III large subunit: budB_1 (44548918_00329), budB_2 (44548918_02638).
* 2-Oxobutanoate => (S)-2-Aceto-2-hydroxybutanoate. Pyruvate + 2-Oxobutanoate <=> (S)-2-Aceto-2-hydroxybutanoate + CO2 (R08648, EC 2.2.1.6). Catalysed by acetolactate synthase I/II/III large subunit: budB_1, budB_2.
* N-Acetyl-L-glutamate 5-semialdehyde => N-Acetylornithine. N-Acetylornithine + 2-Oxoglutarate <=> N-Acetyl-L-glutamate 5-semialdehyde + L-Glutamate (R02283, EC 2.6.1.11). Catalysed by acetylornithine/N-succinyldiaminopimelate aminotransferase: argD (44548918_02626).
* N-Acetylornithine => L-Ornithine. N-Acetylornithine + H2O <=> Acetate + L-Ornithine (R00669, EC 3.5.1.16). Catalysed by acetylornithine deacetylase: argE (44548918_02367).
* 3-Methyl-2-oxobutanoic acid + Acetyl-CoA => alpha-Isopropylmalate. alpha-Isopropylmalate + CoA <=> Acetyl-CoA + 3-Methyl-2-oxobutanoic acid + H2O (R01213, EC 2.3.3.13). Catalysed by 2-isopropylmalate synthase: leuA_1 (44548918_01736).
* L-Aspartate => 4-Phospho-L-aspartate. ATP + L-Aspartate <=> ADP + 4-Phospho-L-aspartate (R00480, EC 2.7.2.4). Catalysed by aspartate kinase: lysAC_2 (44548918_00756).
* 4-Phospho-L-aspartate => L-Aspartate 4-semialdehyde. L-Aspartate 4-semialdehyde + Orthophosphate + NADP+ <=> 4-Phospho-L-aspartate + NADPH + H+ (R02291, EC 1.2.1.11). Catalysed by aspartate-semialdehyde dehydrogenase: asd (44548918_00616).
* Links 2-Oxoglutarate + L-Phenylalanine and L-Glutamate + Phenylpyruvate. L-Phenylalanine + 2-Oxoglutarate <=> Phenylpyruvate + L-Glutamate (R00694, EC 2.6.1.1). Catalysed by aspartate aminotransferase: 44548918_02687.
* Links 2-Oxoglutarate + L-Tyrosine and L-Glutamate + 3-(4-Hydroxyphenyl)pyruvate. L-Tyrosine + 2-Oxoglutarate <=> 3-(4-Hydroxyphenyl)pyruvate + L-Glutamate (R00734, EC 2.6.1.1). Catalysed by aspartate aminotransferase: 44548918_02687.
* 2-Oxoglutarate => Succinyl-CoA. 2 Reduced ferredoxin + Succinyl-CoA + CO2 + 2 H+ <=> 2 Oxidized ferredoxin + 2-Oxoglutarate + CoA (R01197, EC 1.2.7.11, 1.2.7.3). Catalysed by 2-oxoglutarate/2-oxoacid ferredoxin oxidoreductase subunit alpha: porA (44548918_00852); 2-oxoglutarate/2-oxoacid ferredoxin oxidoreductase subunit beta: 44548918_00853.
* 2-Oxoglutarate => Succinyl-CoA. 2-Oxoglutarate + CoA + NAD+ <=> Succinyl-CoA + CO2 + NADH + H+ (R08549, EC 1.2.1.105). Catalysed by 2-oxoglutarate dehydrogenase E1 component: sucA (44548918_02446); dihydrolipoyl dehydrogenase: lpd_2 (44548918_01033); 2-oxoglutarate dehydrogenase E2 component (dihydrolipoamide succinyltransferase): sucB (44548918_02445).
* 2-Oxoadipate => Glutaryl-CoA. 2-Oxoadipate + CoA + NAD+ <=> Glutaryl-CoA + CO2 + NADH + H+ (R01933, EC 1.2.1.-). Catalysed by dihydrolipoyl dehydrogenase: lpd_2; 2-oxoglutarate dehydrogenase E2 component (dihydrolipoamide succinyltransferase): sucB.
* Pyruvate => Acetyl-CoA. Pyruvate + CoA + NAD+ <=> Acetyl-CoA + CO2 + NADH + H+ (R00209, EC 1.2.1.104). Catalysed by pyruvate dehydrogenase E1 component: aceE (44548918_01031); dihydrolipoyl dehydrogenase: lpd_2; pyruvate dehydrogenase E2 component (dihydrolipoyllysine-residue acetyltransferase): aceF (44548918_01032).
* Pyruvate => Acetyl-CoA. 2 Reduced ferredoxin + Acetyl-CoA + CO2 + 2 H+ <=> 2 Oxidized ferredoxin + Pyruvate + CoA (R01196, EC 1.2.7.11). Catalysed by 2-oxoglutarate/2-oxoacid ferredoxin oxidoreductase subunit alpha: porA; 2-oxoglutarate/2-oxoacid ferredoxin oxidoreductase subunit beta: 44548918_00853.
* 3-Methyl-2-oxobutanoic acid => 2-Methylpropanoyl-CoA. 3-Methyl-2-oxobutanoic acid + CoA + NAD+ <=> 2-Methylpropanoyl-CoA + CO2 + NADH + H+ (R01210, EC 1.2.1.25). Catalysed by 2-oxoisovalerate dehydrogenase E1 component subunit alpha: odpA (44548918_01223); 2-oxoisovalerate dehydrogenase E1 component subunit beta: pdhB_1 (44548918_01222); dihydrolipoyl dehydrogenase: lpd_2; 2-oxoisovalerate dehydrogenase E2 component (dihydrolipoyl transacylase): odp (44548918_01221); 2-oxoisovalerate dehydrogenase E1 component: pdhB_2 (44548918_02381).
* 2-Oxobutanoate <=> (S)-2-Aminobutanoate. L-Alanine + 2-Oxobutanoate <=> Pyruvate + (S)-2-Aminobutanoate (R10992, EC 2.6.1.44). Catalysed by alanine-glyoxylate transaminase / (R)-3-amino-2-methylpropionate-pyruvate transaminase: dgdA (44548918_01443).
* (S)-3-Methyl-2-oxopentanoic acid => (S)-2-Methylbutanoyl-CoA. (S)-3-Methyl-2-oxopentanoic acid + CoA + NAD+ <=> (S)-2-Methylbutanoyl-CoA + CO2 + NADH + H+ (R03171, EC 1.2.1.25). Catalysed by 2-oxoisovalerate dehydrogenase E1 component subunit alpha: odpA; 2-oxoisovalerate dehydrogenase E1 component subunit beta: pdhB_1; dihydrolipoyl dehydrogenase: lpd_2; 2-oxoisovalerate dehydrogenase E2 component (dihydrolipoyl transacylase): odp; 2-oxoisovalerate dehydrogenase E1 component: pdhB_2.
* Oxaloacetate <=> L-Aspartate. L-Aspartate + 2-Oxoglutarate <=> Oxaloacetate + L-Glutamate (R00355, EC 2.6.1.1). Catalysed by aspartate aminotransferase: 44548918_02687.
* 4-Methyl-2-oxopentanoate => 3-Methylbutanoyl-CoA. 4-Methyl-2-oxopentanoate + CoA + NAD+ <=> 3-Methylbutanoyl-CoA + CO2 + NADH + H+ (R01651, EC 1.2.1.25). Catalysed by 2-oxoisovalerate dehydrogenase E1 component subunit alpha: odpA; 2-oxoisovalerate dehydrogenase E1 component subunit beta: pdhB_1; dihydrolipoyl dehydrogenase: lpd_2; 2-oxoisovalerate dehydrogenase E2 component (dihydrolipoyl transacylase): odp; 2-oxoisovalerate dehydrogenase E1 component: pdhB_2.
* L-Alanine <=> Pyruvate. L-Alanine + Glyoxylate <=> Pyruvate + Glycine (R00369, EC 2.6.1.44). Catalysed by alanine-glyoxylate transaminase / (R)-3-amino-2-methylpropionate-pyruvate transaminase: dgdA.

[Modules complete in this genome]
* Citrate cycle, first carbon oxidation, oxaloacetate => 2-oxoglutarate (M00010)
* Citrate cycle, second carbon oxidation, 2-oxoglutarate => oxaloacetate (M00011)
* Pyruvate oxidation, pyruvate => acetyl-CoA (M00307)
